AGORA2 Staphylococcus aureus M0055: Aminosugar metabolism
Organism: Staphylococcus aureus M0055
13 reactions and 16 genes.

1. N-Acetylneuraminate lyase, EC 4.1.3.3
   N-acetylneuraminate → N-acetyl-D-mannosamine + Pyruvate  (cytosol)
   Genes: UEW_RS04375

2. N-Acetyl-D-Mannosamine Kinase, EC 2.7.1.60
   N-acetyl-D-mannosamine + ATP → N-acetyl-D-mannosamine 6-phosphate(2-) + ADP + H+  (cytosol)
   Genes: UEW_RS04380

3. N-acetylmannosamine 6-phosphate epimerase, EC 5.1.3.9
   N-acetyl-D-mannosamine 6-phosphate(2-) ⇌ N-acetyl-D-glucosamine 6-phosphate(2-)  (cytosol)
   Genes: UEW_RS04390

4. N-Acetylglucosamine-6-Phosphate Deacetylase, EC 3.5.1.25
   N-acetyl-D-glucosamine 6-phosphate(2-) + H2O → Acetate + D-Glucosamine 6-phosphate  (cytosol)
   Genes: UEW_RS06425

5. Glucosamine-6-Phosphate Deaminase, EC 3.5.99.6
   D-Glucosamine 6-phosphate + H2O → D-Fructose 6-phosphate + Ammonium  (cytosol)
   Genes: UEW_RS05695

6. Glutamine-Fructose-6-Phosphate Transaminase, EC 2.6.1.16
   D-Fructose 6-phosphate + L-glutamine → D-Glucosamine 6-phosphate + L-glutamate  (cytosol)
   Genes: 1158508.3.2060.peg

7. UDP-N-acetyl-D-glucosamine 2-epimerase (Hydrolysis), EC 3.2.1.183, 5.1.3.14, 5.1.3.7
   H2O + UDP-N-acetyl-alpha-D-glucosamine(2-) ⇌ N-acetyl-D-mannosamine + H+ + UDP  (cytosol)
   Genes: UEW_RS03585 or UEW_RS03540 or UEW_RS14105

8. UDP-N-Acetylglucosamine Diphosphorylase, EC 2.7.7.23
   N-Acetyl-D-glucosamine 1-phosphate + H+ + UTP → Diphosphate + UDP-N-acetyl-alpha-D-glucosamine(2-)  (cytosol)
   Genes: 1158508.3.402_5_4.peg

9. UDP-N-acetylglucosamine 2-epimerase, EC 5.1.3.14
   UDP-N-acetyl-alpha-D-glucosamine(2-) ⇌ UDP-N-acetyl-D-mannosamine  (cytosol)
   Genes: UEW_RS14105 or UEW_RS03540 or UEW_RS03585

10. beta-1,4-N-acetylmannosaminyltransferase, EC 2.4.1.187
   UDP-N-acetyl-D-mannosamine + Undecaprenyl diphospho N-acetyl-glucosamine ⇌ N-Acetyl-beta-D-mannosaminyl-1,4-N-acetyl-D- glucosaminyldiphosphoundecaprenol + H+ + UDP  (cytosol)
   Genes: UEW_RS06080

11. UDP-N-acetyl-D-mannosamine oxidoreductase, EC 1.1.1.336
   H2O + 2 NAD+ + UDP-N-acetyl-D-mannosamine → 3 H+ + 2 NADH + UDP-N-acetyl-D-mannosaminouronate  (cytosol)
   Genes: UEW_RS03580

12. UDP-N-Acetylglucosamine 4-Epimerase, EC 5.1.3.7
   UDP-N-acetyl-alpha-D-glucosamine(2-) ⇌ UDP-N-acetyl-D-galactosamine(2-)  (cytosol)
   Genes: UEW_RS03575 or UEW_RS03395

13. UDP-N-acetylglucosamine 1-carboxyvinyltransferase (EC 2.5.1.7)
   Phosphoenolpyruvate + UDP-N-acetyl-alpha-D-glucosamine(2-) ⇌ phosphate + UDP-N-acetyl-3-O-(1-carboxyvinyl)-D-glucosamine  (cytosol)
   Genes: UEW_RS14170 or UEW_RS14045

Genes: UEW_RS04375, UEW_RS06425, UEW_RS04390, UEW_RS04380, UEW_RS05695, 1158508.3.2060.peg, UEW_RS06080, UEW_RS03580, UEW_RS14105, UEW_RS03540, UEW_RS03585, UEW_RS03575, UEW_RS03395, UEW_RS14170, UEW_RS14045, 1158508.3.402_5_4.peg